Starch and sucrose metabolism in Staphylococcus vitulinus F1028
Subsystem of AGORA 1.03 Staphylococcus vitulinus F1028, a genome-scale metabolic model of Staphylococcus vitulinus F1028. It holds 9 reactions and 7 genes.

1. 1,4-beta-D-Glucan glucohydrolase (BGLA), EC 3.2.1.21, 3.2.1.74
   cellobiose + H2O → 2 D-glucose  (cytosol)
   Genes: g.25042.CDS.1619

2. beta-glucosidase (methyl-alpha-D-glucoside) (MADGBG)
   H2O + alpha-Methyl-D-glucoside ⇌ D-glucose + methanol  (cytosol)
   Genes: g.25042.CDS.1619

3. beta-glucosidase (MBDGBG)
   H2O + beta-Methylglucoside ⇌ D-glucose + methanol  (cytosol)
   Genes: g.25042.CDS.1619

4. 1,4-beta-D-Glucan glucohydrolase, reversible (BGLAr)
   cellobiose + H2O ⇌ 2 beta D-glucose  (cytosol)
   Genes: g.25042.CDS.1619

5. beta-fructofuranosidase (FFSD), EC 3.2.1.26
   H2O + Sucrose 6-phosphate → D-Fructose + D-Glucose 6-phosphate  (cytosol)
   Genes: g.25042.CDS.1859

6. 3 phospho D glyceroyl phosphate alpha D glucose 1 phosphate 6 phosphotransferase (G16BPS)
   3-Phospho-D-glyceroyl phosphate + D-Glucose 1-phosphate ⇌ 3-Phospho-D-glycerate + Alpha-D-Glucose 1,6-bisphosphate  (cytosol)
   Genes: g.25042.CDS.790

7. maltose-6-phosphate hydrolase (MALT6PH)
   H2O + Maltose 6-phosphate → D-Glucose 6-phosphate + D-glucose  (cytosol)
   Genes: g.25042.CDS.1828 or g.25042.CDS.1881

8. maltose O-acetyltransferase (MALTATr), EC 2.3.1.79
   Acetyl-CoA + Maltose ⇌ Acetyl-maltose + CoA  (cytosol)
   Genes: g.25042.CDS.1936

9. trehalose-6-phosphate hydrolase (TRE6PH), EC 3.2.1.122, 3.2.1.93
   H2O + alpha,alpha-Trehalose 6-phosphate → D-Glucose 6-phosphate + D-glucose  (cytosol)
   Genes: g.25042.CDS.1268

Genes: g.25042.CDS.1619, g.25042.CDS.1859, g.25042.CDS.790, g.25042.CDS.1828, g.25042.CDS.1881, g.25042.CDS.1936, g.25042.CDS.1268